Pathway: C5-Branched dibasic acid metabolism - Acinetobacter baumannii AB030
KEGG pathway abau00660
Organism: Acinetobacter baumannii AB030 (Prokaryotes > Bacteria > other Gammaproteobacteria > Acinetobacter)
Projected from a reference pathway through KEGG orthologs, so not all of it need apply to this organism.
Class: Metabolism > Carbohydrate metabolism

Isoleucine biosynthesis, pyruvate => 2-oxobutanoate (module M00535, partly present)
1) Pyruvate => (R)-2-Methylmalate. Reaction R07399. No gene is listed for this step.
2) (R)-2-Methylmalate <=> 2-Methylmaleate. (R)-2-Methylmalate <=> 2-Methylmaleate + H2O (R03896, EC 4.2.1.35). Catalysed by 3-isopropylmalate/(R)-2-methylmalate dehydratase large subunit: IX87_16645; 3-isopropylmalate/(R)-2-methylmalate dehydratase small subunit: IX87_16650.
3) 2-Methylmaleate <=> D-erythro-3-Methylmalate. 2-Methylmaleate + H2O <=> D-erythro-3-Methylmalate (R03898, EC 4.2.1.35). Catalysed by 3-isopropylmalate/(R)-2-methylmalate dehydratase large subunit: IX87_16645; 3-isopropylmalate/(R)-2-methylmalate dehydratase small subunit: IX87_16650.
4) D-erythro-3-Methylmalate <=> 2-Oxobutanoate. 2-Oxobutanoate + CO2 + NADH + H+ <=> D-erythro-3-Methylmalate + NAD+ (R00994, EC 1.1.1.85). Catalysed by 3-isopropylmalate dehydrogenase: IX87_16660.

Further reactions
- Pyruvate => (S)-2-Acetolactate. (S)-2-Acetolactate + CO2 <=> 2 Pyruvate (R00226, EC 2.2.1.6). Catalysed by acetolactate synthase I/II/III large subunit: IX87_00745, IX87_17210, IX87_19950, IX87_19990; acetolactate synthase I/III small subunit: IX87_17215.
- Itaconate <=> Itaconyl-CoA. ATP + Itaconate + CoA <=> ADP + Orthophosphate + Itaconyl-CoA (R02404, EC 6.2.1.5). Catalysed by succinyl-CoA synthetase alpha subunit: IX87_10080; succinyl-CoA synthetase beta subunit: sucC (IX87_10085).
